One subsystem of AGORA2 Escherichia coli Xuzhou21, a genome-scale metabolic model of Escherichia coli Xuzhou21, version 2.01: 1136 reactions (part 4 of 5).

680. Isosorbide 5-Mononitrate  diffusion extracellular to periplasm
   Isosorbide 5-Mononitrate [extracellular space] ⇌ Isosorbide 5-Mononitrate [periplasm]

681. Ketoprofen Glucuronide diffusion extracellular to periplasm
   Ketoprofen Glucuronide [extracellular space] ⇌ Ketoprofen Glucuronide [periplasm]

682. Glucuronate transport in via proton symport Ketoprofen Glucuronide, periplasmatic
   H+ [periplasm] + Ketoprofen Glucuronide [periplasm] → H+ [cytosol] + Ketoprofen Glucuronide [cytosol]

683. beta-glucuronidase reaction product export Ketoprofen (2-(3-Benzoylphenyl)Propionic Acid), periplasmatic
   Ketoprofen (2-(3-Benzoylphenyl)Propionic Acid) [cytosol] → Ketoprofen (2-(3-Benzoylphenyl)Propionic Acid) [periplasm]

684. Ketoprofen (2-(3-Benzoylphenyl)Propionic Acid) diffusion extracellular to periplasm
   Ketoprofen (2-(3-Benzoylphenyl)Propionic Acid) [extracellular space] ⇌ Ketoprofen (2-(3-Benzoylphenyl)Propionic Acid) [periplasm]

685. potassium diffusion extracellular to periplasm
   potassium [extracellular space] ⇌ potassium [periplasm]

686. potassium transport via uniport reversible (facilitated diffusion), periplasmatic
   potassium [periplasm] ⇌ potassium [cytosol]

687. potassium proton antiporter irreversible, periplasmatic
   H+ [periplasm] + potassium [cytosol] → H+ [cytosol] + potassium [periplasm]

688. Lactulose diffusion extracellular to periplasm
   Lactulose [extracellular space] ⇌ Lactulose [periplasm]

689. Lactulose transport via proton symport, periplasmatic
   H+ [periplasm] + Lactulose [periplasm] ⇌ H+ [cytosol] + Lactulose [cytosol]

690. D-lactate diffusion extracellular to periplasm
   D-lactate [extracellular space] ⇌ D-lactate [periplasm]

691. D-Lactate Transport via Proton Symport, periplasmatic
   H+ [periplasm] + D-lactate [periplasm] ⇌ H+ [cytosol] + D-lactate [cytosol]

692. L-lactate diffusion extracellular to periplasm
   L-lactate [extracellular space] ⇌ L-lactate [periplasm]

693. L-Lactate Reversible Transport via Proton Symport, periplasmatic
   H+ [periplasm] + L-lactate [periplasm] ⇌ H+ [cytosol] + L-lactate [cytosol]

694. Lactose diffusion extracellular to periplasm
   Lactose [extracellular space] ⇌ Lactose [periplasm]

695. lactose transport via ABC system (import), periplasmatic
   ATP [cytosol] + H2O [cytosol] + Lactose [periplasm] → ADP [cytosol] + H+ [cytosol] + Lactose [cytosol] + phosphate [cytosol]

696. Lactose transport via proton symport, periplasmatic
   H+ [periplasm] + Lactose [periplasm] ⇌ H+ [cytosol] + Lactose [cytosol]

697. L-cysteate(1-) diffusion extracellular to periplasm
   L-cysteate(1-) [extracellular space] ⇌ L-cysteate(1-) [periplasm]

698. L-cysteate transport via ABC system, periplasmatic
   L-cysteate(1-) [periplasm] + ATP [cytosol] + H2O [cytosol] → L-cysteate(1-) [cytosol] + ADP [cytosol] + H+ [cytosol] + phosphate [cytosol]

699. L-leucine diffusion extracellular to periplasm
   L-leucine [extracellular space] ⇌ L-leucine [periplasm]

700. L-leucine transport via ABC system, periplasmatic
   ATP [cytosol] + H2O [cytosol] + L-leucine [periplasm] → ADP [cytosol] + H+ [cytosol] + L-leucine [cytosol] + phosphate [cytosol]

701. L-leucine reversible transport via proton symport, periplasmatic
   H+ [periplasm] + L-leucine [periplasm] ⇌ H+ [cytosol] + L-leucine [cytosol]

702. beta-glucuronidase reaction product export Losartan-E3174/ losartan-M6, periplasmatic
   Losartan-E3174/ losartan-M6 [cytosol] → Losartan-E3174/ losartan-M6 [periplasm]

703. Losartan-E3174/ losartan-M6 diffusion extracellular to periplasm
   Losartan-E3174/ losartan-M6 [extracellular space] ⇌ Losartan-E3174/ losartan-M6 [periplasm]

704. Losartan-N1-glucuronide diffusion extracellular to periplasm
   Losartan-N1-glucuronide [extracellular space] ⇌ Losartan-N1-glucuronide [periplasm]

705. Glucuronate transport in via proton symport Losartan-N1-glucuronide, periplasmatic
   H+ [periplasm] + Losartan-N1-glucuronide [periplasm] → H+ [cytosol] + Losartan-N1-glucuronide [cytosol]

706. Losartan-M4 (glucuronide derivative) diffusion extracellular to periplasm
   Losartan-M4 (glucuronide derivative) [extracellular space] ⇌ Losartan-M4 (glucuronide derivative) [periplasm]

707. Glucuronate transport in via proton symport Losartan-M4 (glucuronide derivative), periplasmatic
   H+ [periplasm] + Losartan-M4 (glucuronide derivative) [periplasm] → H+ [cytosol] + Losartan-M4 (glucuronide derivative) [cytosol]

708. Losartan-N2-glucuronide / Losartan-M7 diffusion extracellular to periplasm
   Losartan-N2-glucuronide / Losartan-M7 [extracellular space] ⇌ Losartan-N2-glucuronide / Losartan-M7 [periplasm]

709. Glucuronate transport in via proton symport Losartan-N2-glucuronide / Losartan-M7, periplasmatic
   H+ [periplasm] + Losartan-N2-glucuronide / Losartan-M7 [periplasm] → H+ [cytosol] + Losartan-N2-glucuronide / Losartan-M7 [cytosol]

710. beta-glucuronidase reaction product export Losartan, periplasmatic
   Losartan [cytosol] → Losartan [periplasm]

711. Losartan diffusion extracellular to periplasm
   Losartan [extracellular space] ⇌ Losartan [periplasm]

712. Maltohexaose diffusion extracellular to periplasm
   Maltohexaose [extracellular space] ⇌ Maltohexaose [periplasm]

713. maltohexaose transport via ABC system, periplasmatic
   ATP [cytosol] + H2O [cytosol] + Maltohexaose [periplasm] → ADP [cytosol] + H+ [cytosol] + Maltohexaose [cytosol] + phosphate [cytosol]

714. maltotriose diffusion extracellular to periplasm
   maltotriose [extracellular space] ⇌ maltotriose [periplasm]

715. Maltotriose transport via ABC system, periplasmatic, EC 3.6.3
   ATP [cytosol] + H2O [cytosol] + maltotriose [periplasm] → ADP [cytosol] + H+ [cytosol] + maltotriose [cytosol] + phosphate [cytosol]

716. Maltose diffusion extracellular to periplasm
   Maltose [extracellular space] ⇌ Maltose [periplasm]

717. maltose transport via ABC system, periplasmatic, EC 3.6.3.19
   ATP [cytosol] + H2O [cytosol] + Maltose [periplasm] → ADP [cytosol] + H+ [cytosol] + Maltose [cytosol] + phosphate [cytosol]

718. maltose transport via PEP:Pyr PTS, periplasmatic
   Maltose [periplasm] + Phosphoenolpyruvate [cytosol] → Maltose 6-phosphate [cytosol] + Pyruvate [cytosol]

719. (S)-malate(2-) diffusion extracellular to periplasm
   L-malate [extracellular space] ⇌ L-malate [periplasm]

720. Malate transport via proton symport (2 H), periplasmatic
   2 H+ [periplasm] + L-malate [periplasm] → 2 H+ [cytosol] + L-malate [cytosol]

721. D-Mannose 6-phosphate diffusion extracellular to periplasm
   D-Mannose 6-phosphate [extracellular space] ⇌ D-Mannose 6-phosphate [periplasm]

722. Mannose-6-phosphate transport via phosphate antiport, periplasmatic
   D-Mannose 6-phosphate [periplasm] + 2 phosphate [cytosol] → D-Mannose 6-phosphate [cytosol] + 2 phosphate [periplasm]

723. mannotriose (beta-1,4) diffusion extracellular to periplasm
   mannotriose (beta-1,4) [extracellular space] ⇌ mannotriose (beta-1,4) [periplasm]

724. mannotriose transport via ABC transporter, periplasmatic
   ATP [cytosol] + H2O [cytosol] + mannotriose (beta-1,4) [periplasm] → ADP [cytosol] + H+ [cytosol] + mannotriose (beta-1,4) [cytosol] + phosphate [cytosol]

725. D-Mannose diffusion extracellular to periplasm
   D-Mannose [extracellular space] ⇌ D-Mannose [periplasm]

726. mannose transport via ABC transporter, periplasmatic
   ATP [cytosol] + H2O [cytosol] + D-Mannose [periplasm] → ADP [cytosol] + H+ [cytosol] + D-Mannose [cytosol] + phosphate [cytosol]

727. D-mannose transport via PEP:Pyr PTS, periplasmatic
   D-Mannose [periplasm] + Phosphoenolpyruvate [cytosol] → D-Mannose 6-phosphate [cytosol] + Pyruvate [cytosol]

728. Midazolam-Glucuronide diffusion extracellular to periplasm
   Midazolam-Glucuronide [extracellular space] ⇌ Midazolam-Glucuronide [periplasm]

729. Glucuronate transport in via proton symport Midazolam-glucuronide, periplasmatic
   H+ [periplasm] + Midazolam-Glucuronide [periplasm] → H+ [cytosol] + Midazolam-Glucuronide [cytosol]

730. Midazolam Glucuronide diffusion extracellular to periplasm
   Midazolam Glucuronide [extracellular space] ⇌ Midazolam Glucuronide [periplasm]

731. Glucuronate transport in via proton symport Midazolam Glucuronide, periplasmatic
   H+ [periplasm] + Midazolam Glucuronide [periplasm] → H+ [cytosol] + Midazolam Glucuronide [cytosol]

732. beta-glucuronidase reaction product export Midazolam, periplasmatic
   Midazolam [cytosol] → Midazolam [periplasm]

733. Midazolam diffusion extracellular to periplasm
   Midazolam [extracellular space] ⇌ Midazolam [periplasm]

734. Melibiose diffusion extracellular to periplasm
   Melibiose [extracellular space] ⇌ Melibiose [periplasm]

735. Melibiose transport in via symport, reversible, periplasmatic
   H+ [periplasm] + Melibiose [periplasm] ⇌ H+ [cytosol] + Melibiose [cytosol]

736. methanol diffusion extracellular to periplasm
   methanol [extracellular space] ⇌ methanol [periplasm]

737. Methanol Diffusion, periplasmatic
   methanol [periplasm] ⇌ methanol [cytosol]

738. L-methionyl-L-alanine diffusion extracellular to periplasm
   L-methionyl-L-alanine [extracellular space] ⇌ L-methionyl-L-alanine [periplasm]

739. L-methionyl-L-alanine transport via ABC system, periplasmatic
   ATP [cytosol] + H2O [cytosol] + L-methionyl-L-alanine [periplasm] → ADP [cytosol] + H+ [cytosol] + L-methionyl-L-alanine [cytosol] + phosphate [cytosol]

740. L-methionine-R-sulfoxide diffusion extracellular to periplasm
   L-methionine-R-sulfoxide [extracellular space] ⇌ L-methionine-R-sulfoxide [periplasm]

741. L-methionine R-oxide transport via ABC system, periplasmatic
   ATP [cytosol] + H2O [cytosol] + L-methionine-R-sulfoxide [periplasm] → ADP [cytosol] + H+ [cytosol] + L-methionine-R-sulfoxide [cytosol] + phosphate [cytosol]

742. L-Methionine Sulfoxide diffusion extracellular to periplasm
   L-Methionine Sulfoxide [extracellular space] ⇌ L-Methionine Sulfoxide [periplasm]

743. L-methionine S-oxide transport via ABC system, periplasmatic
   ATP [cytosol] + H2O [cytosol] + L-Methionine Sulfoxide [periplasm] → ADP [cytosol] + H+ [cytosol] + L-Methionine Sulfoxide [cytosol] + phosphate [cytosol]

744. D-Methionine diffusion extracellular to periplasm
   D-Methionine [extracellular space] ⇌ D-Methionine [periplasm]

745. D-methionine transport via ABC system, periplasmatic
   ATP [cytosol] + H2O [cytosol] + D-Methionine [periplasm] → ADP [cytosol] + H+ [cytosol] + D-Methionine [cytosol] + phosphate [cytosol]

746. L-methionine diffusion extracellular to periplasm
   L-methionine [extracellular space] ⇌ L-methionine [periplasm]

747. magnesium diffusion extracellular to periplasm
   magnesium [extracellular space] ⇌ magnesium [periplasm]

748. magnesium transport via ABC system, periplasmatic
   ATP [cytosol] + H2O [cytosol] + magnesium [periplasm] → ADP [cytosol] + H+ [cytosol] + magnesium [cytosol] + phosphate [cytosol]

749. magnesium transport in/out via permease (no H+), periplasmatic
   magnesium [cytosol] ⇌ magnesium [periplasm]

750. Misonidazole Glucuronide diffusion extracellular to periplasm
   Misonidazole Glucuronide [extracellular space] ⇌ Misonidazole Glucuronide [periplasm]

751. Glucuronate transport in via proton symport Misonidazole Glucuronide, periplasmatic
   H+ [periplasm] + Misonidazole Glucuronide [periplasm] → H+ [cytosol] + Misonidazole Glucuronide [cytosol]

752. beta-glucuronidase reaction product export Misonidazole, periplasmatic
   Misonidazole [cytosol] → Misonidazole [periplasm]

753. Misonidazole diffusion extracellular to periplasm
   Misonidazole [extracellular space] ⇌ Misonidazole [periplasm]

754. Menaquinone Secretion/ Uptake (Menaquinone 8), periplasmatic
   Menaquinone 8 [cytosol] ⇌ Menaquinone 8 [periplasm]

755. Menaquinone 8 diffusion extracellular to periplasm
   Menaquinone 8 [extracellular space] ⇌ Menaquinone 8 [periplasm]

756. Mn2+ diffusion extracellular to periplasm
   Mn2+ [extracellular space] ⇌ Mn2+ [periplasm]

757. manganese transport in via proton symport, periplasmatic
   H+ [periplasm] + Mn2+ [periplasm] → H+ [cytosol] + Mn2+ [cytosol]

758. D-Mannitol diffusion extracellular to periplasm
   D-Mannitol [extracellular space] ⇌ D-Mannitol [periplasm]

759. mannitol transport via PEP:Pyr PTS, periplasmatic
   D-Mannitol [periplasm] + Phosphoenolpyruvate [cytosol] → D-Mannitol 1-phosphate [cytosol] + Pyruvate [cytosol]

760. 3-(n-Morpholino)Propanesulfonic Acid diffusion extracellular to periplasm
   3-(n-Morpholino)Propanesulfonic Acid [extracellular space] ⇌ 3-(n-Morpholino)Propanesulfonic Acid [periplasm]

761. MOPS transport via ABC system, periplasmatic
   ATP [cytosol] + H2O [cytosol] + 3-(n-Morpholino)Propanesulfonic Acid [periplasm] → ADP [cytosol] + H+ [cytosol] + 3-(n-Morpholino)Propanesulfonic Acid [cytosol] + phosphate [cytosol]

762. Menaquinone 7 secretion, periplasmatic
   Menaquinone 7 [cytosol] → Menaquinone 7 [periplasm]

763. Menaquinone 7 diffusion extracellular to periplasm
   Menaquinone 7 [extracellular space] ⇌ Menaquinone 7 [periplasm]

764. Morphine 3-Glucuronide diffusion extracellular to periplasm
   Morphine 3-Glucuronide [extracellular space] ⇌ Morphine 3-Glucuronide [periplasm]

765. Glucuronate transport in via proton symport Morphine 3-Glucuronide, periplasmatic
   H+ [periplasm] + Morphine 3-Glucuronide [periplasm] → H+ [cytosol] + Morphine 3-Glucuronide [cytosol]

766. Morphine 6-Glucuronide diffusion extracellular to periplasm
   Morphine 6-Glucuronide [extracellular space] ⇌ Morphine 6-Glucuronide [periplasm]

767. Glucuronate transport in via proton symport Morphine 6-Glucuronide, periplasmatic
   H+ [periplasm] + Morphine 6-Glucuronide [periplasm] → H+ [cytosol] + Morphine 6-Glucuronide [cytosol]

768. beta-glucuronidase reaction product export Morphine, periplasmatic
   Morphine [cytosol] → Morphine [periplasm]

769. Morphine diffusion extracellular to periplasm
   Morphine [extracellular space] ⇌ Morphine [periplasm]

770. methanesulfonate diffusion extracellular to periplasm
   methanesulfonate [extracellular space] ⇌ methanesulfonate [periplasm]

771. methanesulfonate transport via ABC system (periplasm), periplasmatic
   ATP [cytosol] + H2O [cytosol] + methanesulfonate [periplasm] → ADP [cytosol] + H+ [cytosol] + methanesulfonate [cytosol] + phosphate [cytosol]

772. Transport of Thf, Extracellular , periplasmatic
   5-Methyltetrahydrofolate [cytosol] → 5-Methyltetrahydrofolate [periplasm]

773. Metronidazole Beta-D-Glucuronide diffusion extracellular to periplasm
   Metronidazole Beta-D-Glucuronide [extracellular space] ⇌ Metronidazole Beta-D-Glucuronide [periplasm]

774. Glucuronate transport in via proton symport Metronidazole Beta-D-Glucuronide, periplasmatic
   H+ [periplasm] + Metronidazole Beta-D-Glucuronide [periplasm] → H+ [cytosol] + Metronidazole Beta-D-Glucuronide [cytosol]

775. beta-glucuronidase reaction product export Metronidazole, periplasmatic
   Metronidazole [cytosol] → Metronidazole [periplasm]

776. Metronidazole diffusion extracellular to periplasm
   Metronidazole [extracellular space] ⇌ Metronidazole [periplasm]

777. Sodium diffusion extracellular to periplasm
   Sodium [extracellular space] ⇌ Sodium [periplasm]

778. Nicotinic acid transport by proton symport reversible, periplasmatic
   H+ [cytosol] + Nicotinate [cytosol] ⇌ H+ [periplasm] + Nicotinate [periplasm]

779. Nicotinate diffusion extracellular to periplasm
   Nicotinate [extracellular space] ⇌ Nicotinate [periplasm]

780. Sodium Proton Antiporter (H:Na Is 1:1), periplasmatic
   H+ [periplasm] + Sodium [cytosol] ⇌ H+ [cytosol] + Sodium [periplasm]

781. Nicotinamide transport by proton symport reversible, periplasmatic
   H+ [cytosol] + Nicotinamide [cytosol] ⇌ H+ [periplasm] + Nicotinamide [periplasm]

782. Nicotinamide diffusion extracellular to periplasm
   Nicotinamide [extracellular space] ⇌ Nicotinamide [periplasm]

783. Nitrosochloramphenicol diffusion extracellular to periplasm
   Nitrosochloramphenicol [extracellular space] ⇌ Nitrosochloramphenicol [periplasm]

784. Transport of Ammonium ion, periplasmatic
   Ammonium [periplasm] ⇌ Ammonium [cytosol]

785. Ammonium diffusion extracellular to periplasm
   Ammonium [extracellular space] ⇌ Ammonium [periplasm]

786. NMN diffusion extracellular to periplasm
   NMN [extracellular space] ⇌ NMN [periplasm]

787. NMN permease, periplasmatic
   NMN [periplasm] → NMN [cytosol]

788. Nitrite diffusion extracellular to periplasm
   Nitrite [extracellular space] ⇌ Nitrite [periplasm]

789. nitrite transport in via proton symport, irreversible, periplasmatic
   H+ [periplasm] + Nitrite [periplasm] → H+ [cytosol] + Nitrite [cytosol]

790. nitrate transport in via nitrite antiport, periplasmatic
   Nitrite [cytosol] + Nitrate [periplasm] → Nitrite [periplasm] + Nitrate [cytosol]

791. Nitrate diffusion extracellular to periplasm
   Nitrate [extracellular space] ⇌ Nitrate [periplasm]

792. nitrate transport via ABC system, periplasmatic, EC 3.6.3.26
   ATP [cytosol] + H2O [cytosol] + Nitrate [periplasm] → ADP [cytosol] + H+ [cytosol] + Nitrate [cytosol] + phosphate [cytosol]

793. Nisoldipine (M5) Glucuronide diffusion extracellular to periplasm
   Nisoldipine (M5) Glucuronide [extracellular space] ⇌ Nisoldipine (M5) Glucuronide [periplasm]

794. Glucuronate transport in via proton symport Nisoldipine (M5) Glucuronide, periplasmatic
   H+ [periplasm] + Nisoldipine (M5) Glucuronide [periplasm] → H+ [cytosol] + Nisoldipine (M5) Glucuronide [cytosol]

795. beta-glucuronidase reaction product export Nisoldipine (M5), periplasmatic
   Nisoldipine (M5) [cytosol] → Nisoldipine (M5) [periplasm]

796. Nisoldipine (M5) diffusion extracellular to periplasm
   Nisoldipine (M5) [extracellular space] ⇌ Nisoldipine (M5) [periplasm]

797. Norverapamil Glucuronide diffusion extracellular to periplasm
   Norverapamil Glucuronide [extracellular space] ⇌ Norverapamil Glucuronide [periplasm]

798. Glucuronate transport in via proton symport Norverapamil Glucuronide, periplasmatic
   H+ [periplasm] + Norverapamil Glucuronide [periplasm] → H+ [cytosol] + Norverapamil Glucuronide [cytosol]

799. Norverapamil diffusion extracellular to periplasm
   Norverapamil [extracellular space] ⇌ Norverapamil [periplasm]

800. Nitrazepam, Benzalin, Neozepam diffusion extracellular to periplasm
   Nitrazepam, Benzalin, Neozepam [extracellular space] ⇌ Nitrazepam, Benzalin, Neozepam [periplasm]

801. N-Hydroxylated Phenacetin Glucuronide diffusion extracellular to periplasm
   N-Hydroxylated Phenacetin Glucuronide [extracellular space] ⇌ N-Hydroxylated Phenacetin Glucuronide [periplasm]

802. Glucuronate transport in via proton symport N-Hydroxylated Phenacetin Glucuronide, periplasmatic
   N-Hydroxylated Phenacetin Glucuronide [periplasm] + H+ [periplasm] → N-Hydroxylated Phenacetin Glucuronide [cytosol] + H+ [cytosol]

803. beta-glucuronidase reaction product export N-Hydroxylated Phenacetin, periplasmatic
   N-Hydroxylated Phenacetin [cytosol] → N-Hydroxylated Phenacetin [periplasm]

804. N-Hydroxylated Phenacetin diffusion extracellular to periplasm
   N-Hydroxylated Phenacetin [extracellular space] ⇌ N-Hydroxylated Phenacetin [periplasm]

805. O2 transport in via diffusion, periplasmatic
   O2 [periplasm] → O2 [cytosol]

806. O2 diffusion extracellular to periplasm
   O2 [extracellular space] ⇌ O2 [periplasm]

807. octadecanoate (n-C18:0) diffusion extracellular to periplasm
   octadecanoate (n-C18:0) [extracellular space] ⇌ octadecanoate (n-C18:0) [periplasm]

808. Octadecanoate transport via proton symport, periplasmatic
   H+ [periplasm] + octadecanoate (n-C18:0) [periplasm] → H+ [cytosol] + octadecanoate (n-C18:0) [cytosol]

809. O-Desmethylepigalantamine Glucuronide diffusion extracellular to periplasm
   O-Desmethylepigalantamine Glucuronide [extracellular space] ⇌ O-Desmethylepigalantamine Glucuronide [periplasm]

810. Glucuronate transport in via proton symport O-Desmethylepigalantamine Glucuronide, periplasmatic
   H+ [periplasm] + O-Desmethylepigalantamine Glucuronide [periplasm] → H+ [cytosol] + O-Desmethylepigalantamine Glucuronide [cytosol]

811. beta-glucuronidase reaction product export O-Desmethylepigalantamine, periplasmatic
   O-Desmethylepigalantamine [cytosol] → O-Desmethylepigalantamine [periplasm]

812. O-Desmethylepigalantamine diffusion extracellular to periplasm
   O-Desmethylepigalantamine [extracellular space] ⇌ O-Desmethylepigalantamine [periplasm]

813. O-Desmethylgalantamine Glucuronide diffusion extracellular to periplasm
   O-Desmethylgalantamine Glucuronide [extracellular space] ⇌ O-Desmethylgalantamine Glucuronide [periplasm]

814. Glucuronate transport in via proton symport O-Desmethylgalantamine Glucuronide, periplasmatic
   H+ [periplasm] + O-Desmethylgalantamine Glucuronide [periplasm] → H+ [cytosol] + O-Desmethylgalantamine Glucuronide [cytosol]

815. beta-glucuronidase reaction product export O-Desmethylgalantamine, periplasmatic
   O-Desmethylgalantamine [cytosol] → O-Desmethylgalantamine [periplasm]

816. O-Desmethylgalantamine diffusion extracellular to periplasm
   O-Desmethylgalantamine [extracellular space] ⇌ O-Desmethylgalantamine [periplasm]

817. Etravarine Monohydroxylated Glucuronide (M7) diffusion extracellular to periplasm
   Etravarine Monohydroxylated Glucuronide (M7) [extracellular space] ⇌ Etravarine Monohydroxylated Glucuronide (M7) [periplasm]

818. Glucuronate transport in via proton symport Etravarine Monohydroxylated Glucuronide (M7), periplasmatic
   H+ [periplasm] + Etravarine Monohydroxylated Glucuronide (M7) [periplasm] → H+ [cytosol] + Etravarine Monohydroxylated Glucuronide (M7) [cytosol]

819. beta-glucuronidase reaction product export Etravarine Monohydroxylated (M1  M2  M3), periplasmatic
   Etravarine Monohydroxylated (M1, M2, M3) [cytosol] → Etravarine Monohydroxylated (M1, M2, M3) [periplasm]

820. Etravarine Monohydroxylated (M1, M2, M3) diffusion extracellular to periplasm
   Etravarine Monohydroxylated (M1, M2, M3) [extracellular space] ⇌ Etravarine Monohydroxylated (M1, M2, M3) [periplasm]

821. Phenobarbital O-Glucuronide diffusion extracellular to periplasm
   Phenobarbital O-Glucuronide [extracellular space] ⇌ Phenobarbital O-Glucuronide [periplasm]

822. Glucuronate transport in via proton symport Phenobarbital O-Glucuronide, periplasmatic
   H+ [periplasm] + Phenobarbital O-Glucuronide [periplasm] → H+ [cytosol] + Phenobarbital O-Glucuronide [cytosol]

823. beta-glucuronidase reaction product export P-Hydroxyphenobarbital, periplasmatic
   P-Hydroxyphenobarbital [cytosol] → P-Hydroxyphenobarbital [periplasm]

824. P-Hydroxyphenobarbital diffusion extracellular to periplasm
   P-Hydroxyphenobarbital [extracellular space] ⇌ P-Hydroxyphenobarbital [periplasm]

825. phenylacetate diffusion extracellular to periplasm
   phenylacetate [extracellular space] ⇌ phenylacetate [periplasm]

826. phenylacetate transport in via proton symporter, periplasmatic
   H+ [periplasm] + phenylacetate [periplasm] ⇌ H+ [cytosol] + phenylacetate [cytosol]

827. Lead diffusion extracellular to periplasm
   Lead [extracellular space] ⇌ Lead [periplasm]

828. Lead (Pb+2) ABC transporter, periplasmatic
   ATP [cytosol] + H2O [cytosol] + Lead [cytosol] → ADP [cytosol] + H+ [cytosol] + Lead [periplasm] + phosphate [cytosol]

829. p-Cresol diffusion extracellular to periplasm
   p-Cresol [extracellular space] ⇌ p-Cresol [periplasm]

830. p-cresol transport via proton symport, periplasmatic
   H+ [periplasm] + p-Cresol [periplasm] ⇌ H+ [cytosol] + p-Cresol [cytosol]

831. Protoheme diffusion extracellular to periplasm
   Protoheme [extracellular space] ⇌ Protoheme [periplasm]

832. Heme transport via ABC system, periplasmatic
   ATP [cytosol] + H2O [cytosol] + Protoheme [periplasm] → ADP [cytosol] + H+ [cytosol] + Protoheme [cytosol] + phosphate [cytosol]

833. L-phenylalanine diffusion extracellular to periplasm
   L-phenylalanine [extracellular space] ⇌ L-phenylalanine [periplasm]

834. L-phenylalanine transport via proton symport, periplasmatic
   H+ [periplasm] + L-phenylalanine [periplasm] → H+ [cytosol] + L-phenylalanine [cytosol]

835. Transport of L-Phenylalanine  via Diffusion, periplasmatic
   L-phenylalanine [periplasm] ⇌ L-phenylalanine [cytosol]

836. 3-(3-Hydroxyphenyl)Propionate Glucuronide diffusion extracellular to periplasm
   3-(3-Hydroxyphenyl)Propionate Glucuronide [extracellular space] ⇌ 3-(3-Hydroxyphenyl)Propionate Glucuronide [periplasm]

837. Glucuronate transport in via proton symport 3-(3-Hydroxyphenyl)Propionate Glucuronide, periplasmatic
   H+ [periplasm] + 3-(3-Hydroxyphenyl)Propionate Glucuronide [periplasm] → H+ [cytosol] + 3-(3-Hydroxyphenyl)Propionate Glucuronide [cytosol]

838. beta-glucuronidase reaction product export 3-(3-hydroxyphenyl)propionate, periplasmatic
   p-hydroxyphenylpropionic acid [cytosol] → p-hydroxyphenylpropionic acid [periplasm]

839. p-hydroxyphenylpropionic acid diffusion extracellular to periplasm
   p-hydroxyphenylpropionic acid [extracellular space] ⇌ p-hydroxyphenylpropionic acid [periplasm]

840. Phenacetin Glucuronide diffusion extracellular to periplasm
   Phenacetin Glucuronide [extracellular space] ⇌ Phenacetin Glucuronide [periplasm]

841. Glucuronate transport in via proton symport Phenacetin Glucuronide, periplasmatic
   H+ [periplasm] + Phenacetin Glucuronide [periplasm] → H+ [cytosol] + Phenacetin Glucuronide [cytosol]

842. Pimelate diffusion extracellular to periplasm
   Pimelate [extracellular space] ⇌ Pimelate [periplasm]

843. pimelate transport via diffusion, reversible, periplasmatic
   Pimelate [periplasm] ⇌ Pimelate [cytosol]

844. phosphate transport via ABC system, periplasmatic
   ATP [cytosol] + H2O [cytosol] + phosphate [periplasm] → ADP [cytosol] + H+ [cytosol] + 2 phosphate [cytosol]

845. PIt6b irreversible, periplasmatic
   H+ [periplasm] + phosphate [periplasm] → H+ [cytosol] + phosphate [cytosol]

846. PIt7ir, periplasmatic
   3 Sodium [periplasm] + phosphate [periplasm] → 3 Sodium [cytosol] + phosphate [cytosol]

847. hydrogenphosphate diffusion extracellular to periplasm
   phosphate [extracellular space] ⇌ phosphate [periplasm]

848. (R)-Pantothenate diffusion extracellular to periplasm
   (R)-Pantothenate [extracellular space] ⇌ (R)-Pantothenate [periplasm]

849. Pantothenate sodium symporter, periplasmatic
   Sodium [periplasm] + (R)-Pantothenate [periplasm] → Sodium [cytosol] + (R)-Pantothenate [cytosol]

850. Propionate transport via proton symport reversible, periplasmatic
   H+ [cytosol] + Propionate [cytosol] ⇌ H+ [periplasm] + Propionate [periplasm]

851. propionate diffusion extracellular to periplasm
   Propionate [extracellular space] ⇌ Propionate [periplasm]

852. Diphosphate export via proton symport, periplasmatic
   H+ [cytosol] + Diphosphate [cytosol] → H+ [periplasm] + Diphosphate [periplasm]

853. Diphosphate diffusion extracellular to periplasm
   Diphosphate [extracellular space] ⇌ Diphosphate [periplasm]

854. Phenylpropanoate diffusion extracellular to periplasm
   Phenylpropanoate [extracellular space] ⇌ Phenylpropanoate [periplasm]

855. 3-phenylpropionate transport via proton symport, reversible, periplasmatic
   H+ [periplasm] + Phenylpropanoate [periplasm] ⇌ H+ [cytosol] + Phenylpropanoate [cytosol]

856. Probenecid Acyl Beta-D-Glucuronide diffusion extracellular to periplasm
   Probenecid Acyl Beta-D-Glucuronide [extracellular space] ⇌ Probenecid Acyl Beta-D-Glucuronide [periplasm]

857. Glucuronate transport in via proton symport Probenecid Acyl Beta-D-Glucuronide, periplasmatic
   H+ [periplasm] + Probenecid Acyl Beta-D-Glucuronide [periplasm] → H+ [cytosol] + Probenecid Acyl Beta-D-Glucuronide [cytosol]

858. beta-glucuronidase reaction product export Probenecid, periplasmatic
   Probenecid [cytosol] → Probenecid [periplasm]

859. Probenecid diffusion extracellular to periplasm
   Probenecid [extracellular space] ⇌ Probenecid [periplasm]

860. Prontosil Glucuronide diffusion extracellular to periplasm
   Prontosil Glucuronide [extracellular space] ⇌ Prontosil Glucuronide [periplasm]

861. Glucuronate transport in via proton symport Prontosil Glucuronide, periplasmatic
   H+ [periplasm] + Prontosil Glucuronide [periplasm] → H+ [cytosol] + Prontosil Glucuronide [cytosol]

862. beta-glucuronidase reaction product export Prontosil, periplasmatic
   Prontosil [cytosol] → Prontosil [periplasm]

863. Prontosil diffusion extracellular to periplasm
   Prontosil [extracellular space] ⇌ Prontosil [periplasm]

864. Propranolol Glucuronide diffusion extracellular to periplasm
   Propranolol Glucuronide [extracellular space] ⇌ Propranolol Glucuronide [periplasm]

865. Glucuronate transport in via proton symport Propranolol Glucuronide, periplasmatic
   H+ [periplasm] + Propranolol Glucuronide [periplasm] → H+ [cytosol] + Propranolol Glucuronide [cytosol]

866. beta-glucuronidase reaction product export Propranolol, periplasmatic
   Propranolol [cytosol] → Propranolol [periplasm]

867. Propranolol diffusion extracellular to periplasm
   Propranolol [extracellular space] ⇌ Propranolol [periplasm]

868. L-proline diffusion extracellular to periplasm
   L-proline [extracellular space] ⇌ L-proline [periplasm]

869. Transport of Proline via Pat4, periplasmatic
   L-proline [periplasm] ⇌ L-proline [cytosol]

870. L-proline transport via ABC system, periplasmatic
   ATP [cytosol] + H2O [cytosol] + L-proline [periplasm] → ADP [cytosol] + H+ [cytosol] + phosphate [cytosol] + L-proline [cytosol]

871. L proline transport in via proton symport, periplasmatic
   H+ [periplasm] + L-proline [periplasm] → H+ [cytosol] + L-proline [cytosol]

872. Na+/Proline-L Symporter, periplasmatic
   Sodium [periplasm] + L-proline [periplasm] → Sodium [cytosol] + L-proline [cytosol]

873. Paroxetine Mii Glucuronide diffusion extracellular to periplasm
   Paroxetine Mii Glucuronide [extracellular space] ⇌ Paroxetine Mii Glucuronide [periplasm]

874. Glucuronate transport in via proton symport Paroxetine Mii Glucuronide, periplasmatic
   H+ [periplasm] + Paroxetine Mii Glucuronide [periplasm] → H+ [cytosol] + Paroxetine Mii Glucuronide [cytosol]

875. beta-glucuronidase reaction product export Paroxetine Mii, periplasmatic
   Paroxetine Mii [cytosol] → Paroxetine Mii [periplasm]

876. Paroxetine Mii diffusion extracellular to periplasm
   Paroxetine Mii [extracellular space] ⇌ Paroxetine Mii [periplasm]

877. Paroxetine Mi Glucuronide diffusion extracellular to periplasm
   Paroxetine Mi Glucuronide [extracellular space] ⇌ Paroxetine Mi Glucuronide [periplasm]

878. Glucuronate transport in via proton symport Paroxetine Mi Glucuronide, periplasmatic
   H+ [periplasm] + Paroxetine Mi Glucuronide [periplasm] → H+ [cytosol] + Paroxetine Mi Glucuronide [cytosol]

879. beta-glucuronidase reaction product export Paroxetine Mi, periplasmatic
   Paroxetine Mi [cytosol] → Paroxetine Mi [periplasm]

880. Paroxetine Mi diffusion extracellular to periplasm
   Paroxetine Mi [extracellular space] ⇌ Paroxetine Mi [periplasm]

881. pitavastatin-glucuronide diffusion extracellular to periplasm
   pitavastatin-glucuronide [extracellular space] ⇌ pitavastatin-glucuronide [periplasm]

882. Glucuronate transport in via proton symport pitavastatin-glucuronide, periplasmatic
   H+ [periplasm] + pitavastatin-glucuronide [periplasm] → H+ [cytosol] + pitavastatin-glucuronide [cytosol]

883. beta-glucuronidase reaction product export pitavastatin, periplasmatic
   pitavastatin [cytosol] → pitavastatin [periplasm]

884. pitavastatin diffusion extracellular to periplasm
   pitavastatin [extracellular space] ⇌ pitavastatin [periplasm]

885. pravastatin glucuronide diffusion extracellular to periplasm
   pravastatin glucuronide [extracellular space] ⇌ pravastatin glucuronide [periplasm]

886. Glucuronate transport in via proton symport pravastatin glucuronide, periplasmatic
   H+ [periplasm] + pravastatin glucuronide [periplasm] → H+ [cytosol] + pravastatin glucuronide [cytosol]

887. beta-glucuronidase reaction product export pravastatin, periplasmatic
   pravastatin [cytosol] → pravastatin [periplasm]

888. pravastatin diffusion extracellular to periplasm
   pravastatin [extracellular space] ⇌ pravastatin [periplasm]

889. Pyridoxamine diffusion extracellular to periplasm
   Pyridoxamine [extracellular space] ⇌ Pyridoxamine [periplasm]

890. Pyridoxamine transport via ECF transporter, periplasmatic
   ATP [cytosol] + H2O [cytosol] + Pyridoxamine [periplasm] → ADP [cytosol] + H+ [cytosol] + phosphate [cytosol] + Pyridoxamine [cytosol]

891. Pyridoxine diffusion extracellular to periplasm
   Pyridoxine [extracellular space] ⇌ Pyridoxine [periplasm]

892. Pyridoxine transport via ECF transporter, periplasmatic
   ATP [cytosol] + H2O [cytosol] + Pyridoxine [periplasm] → ADP [cytosol] + H+ [cytosol] + phosphate [cytosol] + Pyridoxine [cytosol]

893. Pyridoxal diffusion extracellular to periplasm
   Pyridoxal [extracellular space] ⇌ Pyridoxal [periplasm]

894. Pyridoxal transport via ECF transporter, periplasmatic
   ATP [cytosol] + H2O [cytosol] + Pyridoxal [periplasm] → ADP [cytosol] + H+ [cytosol] + phosphate [cytosol] + Pyridoxal [cytosol]

895. Ubiquinone-8 diffusion extracellular to periplasm
   Ubiquinone-8 [extracellular space] ⇌ Ubiquinone-8 [periplasm]

896. Lactam N-Glucuronide Of R406 diffusion extracellular to periplasm
   Lactam N-Glucuronide Of R406 [extracellular space] ⇌ Lactam N-Glucuronide Of R406 [periplasm]

897. Glucuronate transport in via proton symport Lactam N-Glucuronide Of R406, periplasmatic
   H+ [periplasm] + Lactam N-Glucuronide Of R406 [periplasm] → H+ [cytosol] + Lactam N-Glucuronide Of R406 [cytosol]

898. beta-glucuronidase reaction product export R406, periplasmatic
   R406 [cytosol] → R406 [periplasm]

899. R406 diffusion extracellular to periplasm
   R406 [extracellular space] ⇌ R406 [periplasm]

900. Glucuronide R529 diffusion extracellular to periplasm
   Glucuronide R529 [extracellular space] ⇌ Glucuronide R529 [periplasm]

901. Glucuronate transport in via proton symport Glucuronide R529, periplasmatic
   H+ [periplasm] + Glucuronide R529 [periplasm] → H+ [cytosol] + Glucuronide R529 [cytosol]

902. beta-glucuronidase reaction product export R529, periplasmatic
   R529 [cytosol] → R529 [periplasm]

903. R529 diffusion extracellular to periplasm
   R529 [extracellular space] ⇌ R529 [periplasm]

904. R788 (Fostamatinib) diffusion extracellular to periplasm
   R788 (Fostamatinib) [extracellular space] ⇌ R788 (Fostamatinib) [periplasm]

905. regorafenib-N-?î?Ö-glucuronide diffusion extracellular to periplasm
   regorafenib-N-ß-glucuronide [extracellular space] ⇌ regorafenib-N-ß-glucuronide [periplasm]

906. Glucuronate transport in via proton symport regorafenib-glucuronide, periplasmatic
   H+ [periplasm] + regorafenib-N-ß-glucuronide [periplasm] → H+ [cytosol] + regorafenib-N-ß-glucuronide [cytosol]

907. beta-glucuronidase reaction product export regorafenib, periplasmatic
   Regorafenib [cytosol] → Regorafenib [periplasm]

908. Regorafenib diffusion extracellular to periplasm
   Regorafenib [extracellular space] ⇌ Regorafenib [periplasm]

909. Repaglinide Acyl-Beta-D-Glucuronide diffusion extracellular to periplasm
   Repaglinide Acyl-Beta-D-Glucuronide [extracellular space] ⇌ Repaglinide Acyl-Beta-D-Glucuronide [periplasm]

910. Glucuronate transport in via proton symport Repaglinide Acyl-Beta-D-Glucuronide, periplasmatic
   H+ [periplasm] + Repaglinide Acyl-Beta-D-Glucuronide [periplasm] → H+ [cytosol] + Repaglinide Acyl-Beta-D-Glucuronide [cytosol]

911. beta-glucuronidase reaction product export Repaglinide, periplasmatic
   Repaglinide [cytosol] → Repaglinide [periplasm]

912. Repaglinide diffusion extracellular to periplasm
   Repaglinide [extracellular space] ⇌ Repaglinide [periplasm]

913. Riboflavin diffusion extracellular to periplasm
   Riboflavin [extracellular space] ⇌ Riboflavin [periplasm]

914. riboflavin transport in via proton symport reversible, periplasmatic
   H+ [periplasm] + Riboflavin [periplasm] ⇌ H+ [cytosol] + Riboflavin [cytosol]

915. D-ribose diffusion extracellular to periplasm
   D-ribose [extracellular space] ⇌ D-ribose [periplasm]

916. D-ribose transport via ABC system, periplasmatic, EC 3.6.3.17
   ATP [cytosol] + H2O [cytosol] + D-ribose [periplasm] → ADP [cytosol] + H+ [cytosol] + phosphate [cytosol] + D-ribose [cytosol]

917. D-ribose transport out via ABC system, periplasmatic
   ATP [cytosol] + H2O [cytosol] + D-ribose [cytosol] → ADP [cytosol] + H+ [cytosol] + phosphate [cytosol] + D-ribose [periplasm]

918. SKF 104557 Carbamyl Glucuronide diffusion extracellular to periplasm
   SKF 104557 Carbamyl Glucuronide [extracellular space] ⇌ SKF 104557 Carbamyl Glucuronide [periplasm]

919. Glucuronate transport in via proton symport SKF 104557 Carbamyl Glucuronide, periplasmatic
   H+ [periplasm] + SKF 104557 Carbamyl Glucuronide [periplasm] → H+ [cytosol] + SKF 104557 Carbamyl Glucuronide [cytosol]

Subsystem: Transport, periplasmatic